Path2Models BMID000000141491: Reactions with no subsystem (part 6 of 6)
Organism: Herminiimonas arsenicoxydans
741 reactions and 550 genes.

- citrate <=> D-threo-isocitrate(3-) in the intracellular. RXN-14047, encoded by MetaCyc_GJCA_1719_MONOMER.
- H(+) + pyruvate + isothiocyanic acid <=> H(+) + 3-mercaptopyruvate + hydrogen cyanide in the intracellular. 3-mercaptopyruvate:cyanide sulfurtransferase (EC 2.8.1.2), encoded by MetaCyc_GJCA_265_MONOMER.
- H2O + phenyl acetate <=> H(+) + acetate + phenol in the intracellular. phenyl acetate acetylhydrolase (EC 3.1.1.2), encoded by MetaCyc_GJCA_1680_MONOMER.
- 2 H(+) + acetate + L-selenocysteine zwitterion <=> H(+) + O-acetyl-L-serine zwitterion + hydrogen selenide in the intracellular. O3-Acetyl-L-serine acetate-lyase (adding hydrogen sulfide) (EC 2.5.1.47), encoded by MetaCyc_GJCA_2471_MONOMER.
- (5-hydroxyindol-3-yl)acetaldehyde + L-cysteine zwitterion <=> 5-hydroxyindole thiazolidine carboxylate + H2O in the intracellular. MNXR21031_i, no gene assigned.
- a cis-3-enoyl-CoA <=> a trans-2-enoyl-CoA in the intracellular. MNXR20332_i (EC 5.3.3.8), encoded by MetaCyc_GJCA_201_MONOMER.
- isocitrate(3-) <=> citrate in the intracellular. citrate hydroxymutase (EC 4.2.1.3), encoded by HEAR1783.
- (2S)-2-isopropylmalate(2-) <=> (2R,3S)-3-isopropylmalate(2-) in the intracellular. 3-isopropylmalate dehydratase (EC 4.2.1.33), encoded by HEAR0773 or HEAR1215 or HEAR0774 or HEAR1216 or MetaCyc_GJCA_740_MONOMER or MetaCyc_GJCA_741_MONOMER or MetaCyc_GJCA_1172_MONOMER or MetaCyc_GJCA_1173_MONOMER.
- limit dextrin <=> a limit dextrin with short branches in the intracellular. MNXR63669_i (EC 2.4.1.25), no gene assigned.
- beta-D-glucose + a debranched limit dextrin <=> a limit dextrin with short branches + H2O in the intracellular. MNXR19762_i (EC 3.2.1.33), no gene assigned.
- H2O + limit dextrin <=> alpha-maltotetraose + a debranched limit dextrin in the intracellular. MNXR63884_i (EC 3.2.1.33), no gene assigned.
- alpha-D-glucose 1-phosphate(2-) <=> a debranched limit dextrin + phosphate in the intracellular. MNXR37839_i (EC 2.4.1.1), encoded by MetaCyc_GJCA_2778_MONOMER.
- beta-D-glucose + alpha-maltotetraose <=> alpha-maltotriose + beta-maltose in the intracellular. MNXR39730_i (EC 2.4.1.25), no gene assigned.
- H2O + alpha-maltotriose <=> beta-maltose + alpha-D-glucose in the intracellular. MNXR39720_i (EC 3.2.1.20), no gene assigned.
- phosphate + alpha-D-glucose <=> alpha-D-glucose 1-phosphate(2-) + alpha-D-glucose in the intracellular. MNXR63885_i (EC 2.4.1.1), encoded by MetaCyc_GJCA_2778_MONOMER.
- H2O + alpha-D-glucose 1-phosphate(2-) <=> D-glucopyranose + phosphate in the intracellular. D-Glucose-1-phosphate phosphohydrolase (EC 3.1.3.10), no gene assigned.
- beta-D-glucose 1-phosphate(2-) <=> alpha-D-glucose 1-phosphate(2-) in the intracellular. MNXR37313_i, no gene assigned.
- linear maltodextrin + phosphate <=> linear maltodextrin + alpha-D-glucose 1-phosphate(2-) in the intracellular. 1,4-alpha-D-Glucan:orthophosphate alpha-D-glucosyltransferase (EC 2.4.1.1), encoded by MetaCyc_GJCA_2778_MONOMER.
- alpha-maltotetraose + alpha-D-glucose 1-phosphate(2-) <=> glycogen + phosphate in the intracellular. MNXR37145_i (EC 2.4.1.1), encoded by MetaCyc_GJCA_2778_MONOMER.
- limit dextrin + alpha-D-glucose 1-phosphate(2-) <=> glycogen + phosphate in the intracellular. MNXR61973_i (EC 2.4.1.1), encoded by MetaCyc_GJCA_2778_MONOMER.
- alpha-maltotriose + alpha-D-glucose 1-phosphate(2-) <=> alpha-maltotetraose + phosphate in the intracellular. MNXR39737_i (EC 2.4.1.1), encoded by MetaCyc_GJCA_2778_MONOMER.
- a linear malto-oligosaccharide + phosphate <=> a linear malto-oligosaccharide + alpha-D-glucose 1-phosphate(2-) in the intracellular. MNXR37560_i (EC 2.4.1.1), encoded by MetaCyc_GJCA_2778_MONOMER.
- a long-linear glucan + phosphate <=> a long-linear glucan + alpha-D-glucose 1-phosphate(2-) in the intracellular. MNXR37629_i (EC 2.4.1.1), encoded by MetaCyc_GJCA_2778_MONOMER.
- H2O + phosphatidylglycerophosphate (1-octadecenoyl(9Z), 2-palmitoyl) <=> phosphate + 1-18:1-2-16:0-phosphatidylglycerol in the intracellular. MNXR62919_i (EC 3.1.3.27), encoded by MetaCyc_GJCA_612_MONOMER.
- 4 H2O + 2 a peptidoglycan dimer (mycobacteria) <=> H(+) + a peptidoglycan with D,D cross-links (mycobacteria) + 4 D-alanine zwitterion + ω, mono-trans,octa-cis-decaprenyl diphosphate in the intracellular. MNXR21182_i, encoded by MetaCyc_GJCA_3016_MONOMER.
- H(+) + ω, mono-trans,octa-cis-decaprenyl diphosphate + a peptidoglycan dimer (mycobacteria) <=> 2 N-acetylglucosamine--N-acetylmuramyl-(pentapeptide) pyrophosphoryl-decaprenol in the intracellular. MNXR21372_i (EC 2.4.1.-), encoded by MetaCyc_GJCA_3016_MONOMER.
- 4 H2O + 2 a peptidoglycan dimer (mycobacteria) <=> H(+) + a peptidoglycan with L,D cross-links (mycobacteria) + 4 D-alanine zwitterion + ω, mono-trans,octa-cis-decaprenyl diphosphate in the intracellular. MNXR21181_i, no gene assigned.
- D-alanine zwitterion + N-Acetyl-D-glucosaminyl-N-acetylmuramoyl-L-Ala-D-glutamyl-6-carboxy-L-lysine <=> N-Acetyl-D-glucosaminyl-N-acetylmuramoyl-L-Ala-D-glutamyl-6-carboxy-L-lysyl-D-alanine + H2O in the intracellular. MNXR19855_i (EC 3.4.17.13), encoded by MetaCyc_GJCA_1337_MONOMER.
- H2O + L-alanyl-gamma-D-glutamyl-meso-diaminopimelate-D-alanine <=> L-alanyl-gamma-D-glutamyl-meso-diaminopimelate + D-alanine zwitterion in the intracellular. MNXR26737_i (EC 3.4.17.13), encoded by MetaCyc_GJCA_1337_MONOMER.
- H(+) + a peptidoglycan with D,D cross-link (S. aureus) + 4 D-alanine zwitterion + Undecaprenyl diphosphate <=> 2 a peptidoglycan dimer (S. aureus) + 3 H2O in the intracellular. MNXR62278_i (EC 3.4.16.4), encoded by MetaCyc_GJCA_1650_MONOMER or MetaCyc_GJCA_605_MONOMER or MetaCyc_GJCA_780_MONOMER or MetaCyc_GJCA_1450_MONOMER or MetaCyc_GJCA_2890_MONOMER.
- H(+) + a peptidoglycan dimer (S. aureus) + Undecaprenyl diphosphate <=> 2 undecaprenyldiphospho-N-acetyl-(N-acetylglucosaminyl)muramoyl-L-alanyl-D-isoglutaminyl-(glycyl)5-L-lysyl-D-alanyl-D-alanine in the intracellular. MNXR62347_i (EC 2.4.1.129), encoded by MetaCyc_GJCA_1568_MONOMER or MetaCyc_GJCA_2710_MONOMER or MetaCyc_GJCA_3016_MONOMER.
- D-alanine zwitterion + a N-acetylglucosamine--N-acetylmuramyl-(tetrapeptide) pyrophosphoryl-undecaprenol <=> a lipid II + H2O in the intracellular. MNXR19851_i (EC 3.4.16.4), encoded by MetaCyc_GJCA_1650_MONOMER or MetaCyc_GJCA_605_MONOMER or MetaCyc_GJCA_780_MONOMER or MetaCyc_GJCA_1450_MONOMER or MetaCyc_GJCA_2890_MONOMER.
- H(+) + a peptidoglycan with D,D cross-link (E. faecium) + 4 D-alanine zwitterion + Undecaprenyl diphosphate <=> 2 a peptidoglycan dimer (E. faeciums) + 3 H2O in the intracellular. MNXR62358_i (EC 3.4.16.4), encoded by MetaCyc_GJCA_1650_MONOMER or MetaCyc_GJCA_605_MONOMER or MetaCyc_GJCA_780_MONOMER or MetaCyc_GJCA_1450_MONOMER or MetaCyc_GJCA_2890_MONOMER.
- H(+) + a peptidoglycan dimer (E. faeciums) + Undecaprenyl diphosphate <=> 2 N-acetylmuramoyl-L-alanyl-D-isoglutaminyl-N-(β-D-asparaginyl)-L-lysyl-D-alanyl-D-alanine-diphosphoundecaprenyl-N-acetylglucosamine in the intracellular. MNXR62357_i (EC 2.4.1.129), encoded by MetaCyc_GJCA_1568_MONOMER or MetaCyc_GJCA_2710_MONOMER or MetaCyc_GJCA_3016_MONOMER.
- a peptidoglycan dimer (meso-diaminopimelate containing) + 2 H2O <=> a peptidoglycan with D,D cross-links (meso-diaminopimelate containing) + 2 D-alanine zwitterion + Undecaprenyl diphosphate in the intracellular. MNXR62348_i (EC 3.4.16.4), encoded by MetaCyc_GJCA_1650_MONOMER or MetaCyc_GJCA_605_MONOMER or MetaCyc_GJCA_780_MONOMER or MetaCyc_GJCA_1450_MONOMER or MetaCyc_GJCA_2890_MONOMER.
- D-alanine zwitterion + UDP-N-acetylmuramoyl-L-alanyl-D-glutamyl-meso-2,6-diaminoheptanedioate-D-alanine(4-) <=> UDP-N-acetylmuramoyl-L-alanyl-D-glutamyl-6-carboxy-L-lysyl-D-alanyl-D-alanine + H2O in the intracellular. UDP-N-acetylmuramoyl-L-alanyl-D-glutamyl-6-carboxy-L-lysyl-D-alanyl-D-alanine carboxypeptidase (EC 3.4.17.8), encoded by MetaCyc_GJCA_1650_MONOMER.
- D-alanine zwitterion + UDP-N-acetylmuramoyl-L-alanyl-γ-D-glutamyl-L-lysyl-D-alanine <=> UDP-N-acetylmuramoyl-L-alanyl-gamma-D-glutamyl-L-lysyl-D-alanyl-D-alanine(3-) + H2O in the intracellular. MNXR35070_i (EC 3.4.17.14), encoded by MetaCyc_GJCA_1650_MONOMER.
- H(+) + UDP-N-acetylmuramoyl-L-alanyl-gamma-D-glutamyl-L-lysyl-D-alanyl-D-alanine(3-) + ADP + phosphate <=> ATP + D-alanyl-D-alanine + UDP-N-acetylmuramoyl-L-alanyl-D-gamma-glutamyl-L-lysine(3-) in the intracellular. MNXR26369_i (EC 6.3.2.10), encoded by MetaCyc_GJCA_2708_MONOMER.
- undecaprenyldiphosphonato-N-acetyl-(N-acetylglucosaminyl)muramoyl-L-alanyl-gamma-D-glutamyl-L-lysyl-D-alanyl-D-alanine + peptidoglycan <=> peptidoglycan + Undecaprenyl diphosphate in the intracellular. MNXR61525_i (EC 2.4.1.129), encoded by MetaCyc_GJCA_1568_MONOMER or MetaCyc_GJCA_2710_MONOMER or MetaCyc_GJCA_3016_MONOMER.
- H2O + peptidoglycan <=> N-acetyl-D-glucosamine + a peptidoglycan with cleaved N-acetyl-glucosamine in the intracellular. MNXR61699_i (EC 3.2.1.17), encoded by MetaCyc_GJCA_2182_MONOMER.
- H2O + beta-D-GlcpNAc-(1->4)-beta-D-GlcpNAc-(1->4)-beta-D-GlcpNAc <=> N-acetyl-D-glucosamine + N,N'-diacetylchitobiose in the intracellular. MNXR62645_i (EC 3.2.1.52), encoded by MetaCyc_GJCA_1981_MONOMER.
- H(+) + a peptidoglycan dimer (tetrapeptide) + Undecaprenyl diphosphate <=> 2 N-acetylmuramoyl-L-alanyl-D-isoglutaminyl-N-(β-D-asparaginyl)-L-lysyl-D-alanine-diphosphoundecaprenyl-N-acetylglucosamine in the intracellular. MNXR62355_i (EC 2.4.1.129), encoded by MetaCyc_GJCA_1568_MONOMER or MetaCyc_GJCA_2710_MONOMER or MetaCyc_GJCA_3016_MONOMER.
- H(+) + a peptidoglycan dimer (meso-diaminopimelate containing) + Undecaprenyl diphosphate <=> 2 N-acetylmuramoyl-L-alanyl-D-glutamyl-meso-2,6-diaminopimelyl-D-alanyl-D-alanine-diphosphoundecaprenyl-N-acetylglucosamine in the intracellular. MNXR63920_i (EC 2.4.1.129), encoded by MetaCyc_GJCA_2649_MONOMER or MetaCyc_GJCA_1568_MONOMER or MetaCyc_GJCA_2710_MONOMER or MetaCyc_GJCA_3016_MONOMER.
- H2O + Asn-tRNA(Asn) <=> 2 H(+) + L-asparagine zwitterion + tRNA(Asn) in the intracellular. MNXR62606_i (EC 3.1.1.29), encoded by MetaCyc_GJCA_2790_MONOMER.
- an AP(apurinic or apyrimidinic) site created by glycosylic bond cleavage <=> a damaged DNA (purine or pyrimidine) in the intracellular. MNXR24139_i (EC 3.2.2.23), encoded by MetaCyc_GJCA_2783_MONOMER.
- methanophenazine + coenzyme M + coenzyme B(3-) <=> CoM-S-S-CoB(4-) + dihydromethanophenazine in the intracellular. MNXR8196_i (EC 1.8.98.1), encoded by MetaCyc_GJCA_278_MONOMER.
- peptidylproline (ω = 180) <=> peptidylproline (ω = 0) in the intracellular. MNXR49336_i (EC 5.2.1.8), encoded by MetaCyc_GJCA_2377_MONOMER or MetaCyc_GJCA_356_MONOMER or MetaCyc_GJCA_773_MONOMER or MetaCyc_GJCA_1237_MONOMER or MetaCyc_GJCA_1238_MONOMER or MetaCyc_GJCA_1592_MONOMER or MetaCyc_GJCA_1672_MONOMER or MetaCyc_GJCA_1681_MONOMER or MetaCyc_GJCA_2088_MONOMER.
- H2O + myo-inositol monophosphate <=> myo-inositol + phosphate in the intracellular. MNXR37344_i (EC 3.1.3.25), encoded by MetaCyc_GJCA_2084_MONOMER.
- H2O + 1D-myo-inositol 6-phosphate(2-) <=> myo-inositol + phosphate in the intracellular. MNXR58022_i (EC 3.1.3.25), no gene assigned.
- myo-inositol + phosphate <=> 1D-myo-inositol (5)-monophosphate + H2O in the intracellular. MNXR62244_i (EC 3.1.3.25), no gene assigned.
- H2O + 1D-myo-inositol (2) monophosphate <=> myo-inositol + phosphate in the intracellular. MNXR63326_i, no gene assigned.
- a tRNA pseudouridine32 <=> a tRNA uridine32 in the intracellular. MNXR9193_i (EC 5.4.99.28), encoded by MetaCyc_GJCA_1024_MONOMER.
- a 23S rRNA pseudouridine2457 <=> a 23S rRNA uridine2457 in the intracellular. MNXR9197_i (EC 5.4.99.20), encoded by MetaCyc_GJCA_1024_MONOMER.
- a pseudouridine2605 in 23S rRNA <=> a 23S rRNA uridine2605 in the intracellular. MNXR9199_i (EC 5.4.99.22), encoded by MetaCyc_GJCA_1024_MONOMER.
- a 23S rRNA pseudouridine955/2504/2580 <=> a 23S rRNA uridine955/2504/2580 in the intracellular. MNXR21745_i (EC 5.4.99.24), encoded by MetaCyc_GJCA_1024_MONOMER.
- cleaved repressor LexA <=> repressor LexA in the intracellular. MNXR19906_i (EC 3.4.21.88), encoded by MetaCyc_GJCA_2082_MONOMER.
- a 23S rRNA pseudouridine2604 <=> a uridine2604 in 23S rRNA in the intracellular. MNXR9198_i (EC 5.4.99.21), encoded by MetaCyc_GJCA_1024_MONOMER.
- a 23S rRNA pseudouridine1911/1915/1917 <=> a 23S rRNA uridine1911/1915/1917 in the intracellular. MNXR21744_i (EC 5.4.99.23), encoded by MetaCyc_GJCA_1024_MONOMER.
- DNA combined with exogenous DNA to form a recombinational junction <=> resolution of recombinational junction formation of two intact strands in the intracellular. MNXR19655_i (EC 3.1.22.4), encoded by MetaCyc_GJCA_2637_MONOMER or MetaCyc_GJCA_249_MONOMER or MetaCyc_GJCA_251_MONOMER.
- H(+) + guanosine 3',5'-bis(diphosphate) + AMP <=> ATP + GDP(2-) in the intracellular. MNXR55552_i (EC 2.7.6.5), encoded by MetaCyc_GJCA_1739_MONOMER or MetaCyc_GJCA_2051_MONOMER.
- H(+) + a dolichyl phosphate + GDP-alpha-D-mannose <=> GDP(2-) + a dolichyl β-D-mannosyl phosphate in the intracellular. MNXR61591_i (EC 2.4.1.83), encoded by MetaCyc_GJCA_1542_MONOMER.
- H(+) + 1-phosphatidyl-myo-inositol 2-mannose + GDP(2-) <=> a 1-phosphatidyl-1D-myo-inositol + GDP-alpha-D-mannose in the intracellular. MNXR61585_i (EC 2.4.1.57), encoded by MetaCyc_GJCA_1101_MONOMER.
- adenosylcobinamide + GTP <=> adenosylcobinamide phosphate(1-) + GDP(2-) + H(+) in the intracellular. RXN-14063, no gene assigned.
- H(+) + a purine diphosphate + adenosylcobinamide phosphate(1-) <=> a purine triphosphate + adenosylcobinamide in the intracellular. MNXR61609_i (EC 2.7.1.156), encoded by MetaCyc_GJCA_923_MONOMER.
- H2O + dGDP + an oxidized NrdH glutaredoxin-like protein <=> GDP(2-) + a reduced NrdH glutaredoxin-like protein in the intracellular. MNXR63988_i (EC 1.17.4.-), no gene assigned.
- H2O + dADP + an oxidized NrdH glutaredoxin-like protein <=> ADP + a reduced NrdH glutaredoxin-like protein in the intracellular. MNXR63987_i (EC 1.17.4.-), no gene assigned.
- CDP + an oxidized NrdH glutaredoxin-like protein <=> H2O + dCDP + a reduced NrdH glutaredoxin-like protein in the intracellular. MNXR62119_i (EC 1.17.4.-), no gene assigned.
- UDP + a reduced NrdH glutaredoxin-like protein <=> H2O + dUDP + an oxidized NrdH glutaredoxin-like protein in the intracellular. MNXR63986_i (EC 1.17.4.-), no gene assigned.
- H(+) + GMP(3-) + adenosylcobalamin 5'-phosphate <=> adenosylcobinamide-GDP + alpha-ribazole 5'-phosphate(2-) in the intracellular. MNXR11325_i (EC 2.7.8.26), encoded by MetaCyc_GJCA_914_MONOMER.
- H(+) + N-carbamoylglycine <=> hydantoin + H2O in the intracellular. MNXR10991_i (EC 3.5.2.2), encoded by MetaCyc_GJCA_829_MONOMER.
- single-stranded DNA <=> a short RNA Segment in the intracellular. MNXR63873_i (EC 2.7.7.-), encoded by MetaCyc_GJCA_424_MONOMER.
- H2O + N-(6-aminohexanoyl)-6-aminohexanoic acid zwitterion <=> 2 6-aminohexanoic acid zwitterion in the intracellular. N-(6-aminohexanoyl)-6-aminohexanoate amidohydrolase (EC 3.5.1.46), encoded by MetaCyc_GJCA_1442_MONOMER or MetaCyc_GJCA_2724_MONOMER.
- H2O + 1,6-anhydro-N-acetyl-beta-muramate + ATP <=> H(+) + N-acetyl-beta-muramate 6-phosphate + ADP in the intracellular. ATP:1,6-anhydro-N-acetylmuramate 6-phosphotransferase (EC 2.7.1.170), encoded by MetaCyc_GJCA_240_MONOMER.
- N-acetyl-beta-D-glucosamine + 1,6-anhydro-N-acetyl-beta-muramate <=> N-acetyl-β-D-glucosamine(anhydrous)-N-acetylmuramate + H2O in the intracellular. MNXR63890_i (EC 3.2.1.52), encoded by MetaCyc_GJCA_1981_MONOMER.
- GlcNAc-1,6-anhMurNAc-L-Ala-γ-D-Glu-DAP-D-Ala + H2O <=> N-acetyl-β-D-glucosamine(anhydrous)-N-acetylmuramate + L-alanyl-gamma-D-glutamyl-meso-diaminopimelate-D-alanine in the intracellular. MNXR24228_i (EC 3.5.1.28), encoded by MetaCyc_GJCA_2668_MONOMER or MetaCyc_GJCA_394_MONOMER.
- 3-methyladenine + a DNA containing a purinic site <=> a DNA with alkylated adenine + H2O in the intracellular. MNXR24216_i (EC 3.2.2.20), encoded by MetaCyc_GJCA_68_MONOMER.
- H2O + an N-acetyl-D-galactosalaminyl-[glycoprotein] <=> Polysaccharide + N-acetyl-beta-D-galactosamine in the intracellular. MNXR62415_i (EC 3.2.1.52), encoded by MetaCyc_GJCA_1981_MONOMER.
- an N-acetyl-β-D-hexosaminide + H2O <=> an N-acetyl-β-D-hexosamine + A in the intracellular. MNXR61712_i (EC 3.2.1.52), encoded by MetaCyc_GJCA_1981_MONOMER.
- trans-caffeate <=> cis-caffeate in the intracellular. MNXR23213_i (EC 5.2.1.-), no gene assigned.
- H(+) + 3-isopropenyl-6-oxoheptanoate <=> 7-hydroxy-4-isopropenyl-7-methyloxepan-2-one in the intracellular. MNXR24096_i (EC 1.14.13.105), no gene assigned.
- (S)-4,5-dihydroxypentane-2,3-dione <=> (2S,4S)-2-methyl-2,4-dihydroxydihydrofuran-3-one in the intracellular. MNXR20792_i, no gene assigned.
- H2O + (2S,4S)-2-methyl-2,4-dihydroxydihydrofuran-3-one <=> (2S,4S)-2-methyl-2,3,3,4-tetrahydroxytetrahydrofuran in the intracellular. MNXR20794_i, no gene assigned.
- 2-acylglycerol <=> a monoacylglycerol in the intracellular. MNXR63184_i, no gene assigned.
- (S)-4,5-dihydroxypentane-2,3-dione <=> (2R,4S)-2-methyl-2,4-dihydroxydihydrofuran-3-one in the intracellular. MNXR62124_i, no gene assigned.
- H2O + (2R,4S)-2-methyl-2,4-dihydroxydihydrofuran-3-one <=> (2R,4S)-2-methyltetrahydrofuran-2,3,3,4-tetrol in the intracellular. MNXR62125_i, no gene assigned.
- H(+) + serine zwitterion + phosphate <=> H(+) + O-phosphonatooxyserine(2-) + H2O in the intracellular. MNXR56429_i (EC 3.1.3.3), encoded by MetaCyc_GJCA_1846_MONOMER.
- a fragment of peptidoglycan with cleaved pentaglycine bridge <=> a peptidoglycan with pentaglycine bridge in the intracellular. MNXR61814_i (EC 3.4.24.75), encoded by MetaCyc_GJCA_241_MONOMER or MetaCyc_GJCA_2695_MONOMER.
- H2O + adenosylcobalamin 5'-phosphate <=> adenosylcobalamin + phosphate in the intracellular. MNXR9339_i (EC 3.1.3.73), encoded by MetaCyc_GJCA_245_MONOMER.
- H2O + myristoyl-CoA(4-) <=> H(+) + CoA + myristate in the intracellular. MNXR1986_i (EC 3.1.2.2, 3.1.2.20), encoded by MetaCyc_GJCA_3344_MONOMER.
- AMP + RNase II substrate with no poly-A tail <=> RNase II poly-A substrate mRNA in the intracellular. MNXR24324_i (EC 3.1.13.1), encoded by MetaCyc_GJCA_2431_MONOMER or MetaCyc_GJCA_1232_MONOMER or MetaCyc_GJCA_2652_MONOMER.
- S-methyl-5-thio-D-ribulose 1-phosphate(2-) <=> 1-methylthio-xylulose 5-phosphate: C6H11O7PS in the intracellular. RXN-14006, no gene assigned.
- cyclobutadipyrimidine <=> DNA-Adjacent-Pyrimidines in the intracellular. MNXR61929_i (EC 4.1.99.3), encoded by MetaCyc_GJCA_2639_MONOMER.
- CMP + H2O <=> cytidine + phosphate in the intracellular. RXN-14026, no gene assigned.
- H2O + lauroyl-CoA(4-) <=> H(+) + CoA + laurate in the intracellular. MNXR1985_i (EC 2.3.1.16, 3.1.2.2, 3.1.2.20), no gene assigned.
- D-galacturonate <=> D-tagaturonate in the intracellular. MNXR2850_i (EC 5.3.1.12), no gene assigned.
- H(+) + ADP + a protein-L-tyrosine phosphate <=> ATP + a [protein]-L-tyrosine in the intracellular. MNXR19561_i (EC 2.7.10.1, 2.7.10.2), encoded by MetaCyc_GJCA_684_MONOMER or MetaCyc_GJCA_3304_MONOMER.
- H2O + an (S)-2-haloacid <=> (R)-2-hydroxyacid + halide in the intracellular. MNXR61477_i (EC 3.8.1.10, 3.8.1.2), encoded by MetaCyc_GJCA_2538_MONOMER or MetaCyc_GJCA_635_MONOMER or MetaCyc_GJCA_2555_MONOMER.
- glycolate + halide <=> a haloacetate + H2O in the intracellular. MNXR37147_i (EC 3.8.1.3), encoded by MetaCyc_GJCA_739_MONOMER.
- ADP + single-stranded DNA + phosphate <=> a supercoiled duplex DNA + ATP in the intracellular. MNXR63871_i, encoded by MetaCyc_GJCA_293_MONOMER or MetaCyc_GJCA_2077_MONOMER or MetaCyc_GJCA_2606_MONOMER or MetaCyc_GJCA_2923_MONOMER or MetaCyc_GJCA_3262_MONOMER.
- H2O + arsenite(1-) + an oxidized glutaredoxin <=> a reduced glutaredoxin + arsenate(2-) in the intracellular. MNXR24028_i (EC 1.20.4.1), encoded by MetaCyc_GJCA_477_MONOMER or MetaCyc_GJCA_479_MONOMER or MetaCyc_GJCA_1891_MONOMER or MetaCyc_GJCA_1894_MONOMER or MetaCyc_GJCA_3100_MONOMER or MetaCyc_GJCA_3193_MONOMER.
- beta-lactam + H2O <=> a substituted β-amino acid in the intracellular. beta-Lactamhydrolase (EC 3.5.2.6), encoded by MetaCyc_GJCA_579_MONOMER or MetaCyc_GJCA_1142_MONOMER.
- an insertion sequence element IS30 <=> an insertion sequence IS30 with integrated transposon in the intracellular. MNXR24206_i (EC 2.7.7.-), encoded by MetaCyc_GJCA_305_MONOMER or MetaCyc_GJCA_485_MONOMER or MetaCyc_GJCA_520_MONOMER or MetaCyc_GJCA_521_MONOMER or MetaCyc_GJCA_628_MONOMER or MetaCyc_GJCA_629_MONOMER or MetaCyc_GJCA_1097_MONOMER or MetaCyc_GJCA_1509_MONOMER or MetaCyc_GJCA_1527_MONOMER or MetaCyc_GJCA_1658_MONOMER or MetaCyc_GJCA_2032_MONOMER or MetaCyc_GJCA_2033_MONOMER or MetaCyc_GJCA_2034_MONOMER or MetaCyc_GJCA_2040_MONOMER or MetaCyc_GJCA_2113_MONOMER or MetaCyc_GJCA_2114_MONOMER or MetaCyc_GJCA_2164_MONOMER or MetaCyc_GJCA_2165_MONOMER or MetaCyc_GJCA_2452_MONOMER or MetaCyc_GJCA_2453_MONOMER or MetaCyc_GJCA_3103_MONOMER or MetaCyc_GJCA_3109_MONOMER.
- H2O + benzyl-6-hydroxy-2-cyclohexene-on-oyl <=> H(+) + benzyl alcohol + 6-hydroxy-2-cyclohexen-one-carboxylate in the intracellular. MNXR22022_i (EC 3.1.1.1), encoded by MetaCyc_GJCA_952_MONOMER or MetaCyc_GJCA_1026_MONOMER.
- H2O + salicyl-6-hydroxy-2-cyclohexene-on-oyl <=> H(+) + salicyl alcohol + 6-hydroxy-2-cyclohexen-one-carboxylate in the intracellular. MNXR22021_i (EC 3.1.1.1), encoded by MetaCyc_GJCA_952_MONOMER or MetaCyc_GJCA_1026_MONOMER.
- (6R)-5,10-methenyltetrahydrofolate + ADP + phosphate <=> (6S)-5-formyltetrahydrofolate(2-) + ATP in the intracellular. MNXR2316_i (EC 6.3.3.2), encoded by MetaCyc_GJCA_2840_MONOMER.
- a peptidoglycan polymer <=> a peptidoglycan polymer with GlcNAc end + a peptidoglycan polymer with 1,6-anhydromuropeptide end in the intracellular. MNXR24217_i (EC 3.2.1.-), encoded by MetaCyc_GJCA_2236_MONOMER or MetaCyc_GJCA_2467_MONOMER or MetaCyc_GJCA_2839_MONOMER.
- a cis-Δ3-decenoyl-[acp] <=> a trans-Δ2-decenoyl-[acp] in the intracellular. MNXR20037_i (EC 5.3.3.14), no gene assigned.
- D-arabinose 5-phosphate <=> D-ribulose 5-phosphate(2-) in the intracellular. D-arabinose-5-phosphate aldose-ketose-isomerase (EC 5.3.1.13), encoded by MetaCyc_GJCA_2994_MONOMER.
- ATP + cob(I)yrinate a,c-diamide <=> adenosylcob(III)yrinate a,c-diamide + triphosphate(4-) in the intracellular. MNXR62102_i (EC 2.5.1.17), encoded by MetaCyc_GJCA_273_MONOMER or MetaCyc_GJCA_921_MONOMER.
- 10-formyltetrahydrofolate-4a-carbinolamine: C20H21N7O8 <=> q-10-formyldihydrofolate: C20H19N7O7 + H2O in the intracellular. RXN-13908, encoded by MetaCyc_GJCA_834_MONOMER.
- a protein with oxidized disulfide bonds <=> a protein with reduced sulfide groups in the intracellular. MNXR20312_i, encoded by MetaCyc_GJCA_2568_MONOMER.
- a DNA segment <=> a DNA segment in reverse orientation in the intracellular. MNXR24194_i (EC 5.99.1.-), encoded by MetaCyc_GJCA_389_MONOMER or MetaCyc_GJCA_2530_MONOMER.
- N(6)-acetyl-L-lysine zwitterion + a deacetylated histone <=> an acetylated histone in the intracellular. MNXR19964_i (EC 3.5.1.98), encoded by MetaCyc_GJCA_828_MONOMER or MetaCyc_GJCA_2524_MONOMER.
- a DNA containing a apyrimidinic site <=> a damaged DNA pyrimidine in the intracellular. MNXR24138_i (EC 4.2.99.18), encoded by MetaCyc_GJCA_765_MONOMER.
- a 3'-terminal unsaturated sugar + a 5'-phosphopolynucleotide <=> a DNA containing abasic site in the intracellular. MNXR20028_i (EC 4.2.99.18), encoded by MetaCyc_GJCA_765_MONOMER.
- 2 H2O + 2 a phenoxyl radical of a phenolic donor <=> a phenolic donor + hydrogen peroxide in the intracellular. MNXR20621_i (EC 1.11.1.7), encoded by MetaCyc_GJCA_3027_MONOMER.
- H(+) + dTDP + alpha-D-FucNAc4-(1->4)-beta-D-ManNAcA-(1->4)-D-GlcNAc-undecaprenyl diphosphate <=> beta-D-ManNAcA-(1->4)-alpha-D-GlcNAc-1-diphospho-ditrans,octacis-undecaprenol + dTDP-4-acetamido-4,6-dideoxy-D-galactose in the intracellular. MNXR61951_i (EC 2.4.1.-), no gene assigned.
- H(+) + glycolate + fluoride <=> fluoroacetate + H2O in the intracellular. R02857 (EC 3.8.1.3), encoded by MetaCyc_GJCA_739_MONOMER.
- glycine + L-tyrosine zwitterion + L-aspartate(1-) + L-lysinium(1+) + L-threonine zwitterion + L-isoleucine zwitterion + L-leucine zwitterion + L-valine zwitterion + L-argininium(1+) + L-asparagine zwitterion + glutamate(1-) + L-glutamine zwitterion + L-proline + L-histidine zwitterion + L-alanine zwitterion + L-serine + L-cysteine zwitterion + L-methionine zwitterion + L-phenylalanine + L-tryptophan zwitterion + AMP + GMP(3-) + CMP + UMP(2-) + dAMP + dGMP(2-) + dCMP(2-) + dTMP + glycogen + ATP => ADP + phosphate + biomass in the biomass. BIOMASS_REACTION, no gene assigned.
- ATP + long chain polyphosphate <=> long chain polyphosphate + ADP in the intracellular. MNXR20651_i (EC 2.7.4.1), encoded by MetaCyc_GJCA_1063_MONOMER.
- polypeptide <=> 2 polypeptide in the intracellular. MNXR19827_i (EC 3.4.11.-, 3.4.11.2, 3.4.21.-), encoded by MetaCyc_GJCA_543_MONOMER or MetaCyc_GJCA_1991_MONOMER.
- hydrogen peroxide + 2 Betanidin <=> betanidin quinone + 2 H2O + Betanidin in the intracellular. MNXR63593_i (EC 1.11.1.7), encoded by MetaCyc_GJCA_3027_MONOMER.